749551.3 (emmamglass/ProbioticsAndWomensHealth): Pentose phosphate pathway
Organism: Centipeda artemidis F0399
14 reactions and 18 genes.
The model file names no subsystems; reactions are grouped by the subsystem or pathway that their identifiers have in BiGG, VMH, KEGG or MetaCyc, so a group may be only a fragment of its pathway.
Identifiers like plf:PANA5342_3751 are KEGG genes, often of other species, which seem to stand in for this genome's matching genes.

1. Ribokinase (rxn33469_c), EC 2.7.1.15
   D-Ribose + ATP <-> ADP + H+ + ribose-5-phosphate  (cytosol)
   Genes: plf:PANA5342_3751 or sele:ADJ74_03845

2. 5-phosphoribose pyrophosphorylase (rxn38273_c), EC 2.7.6.1
   ATP + ribose-5-phosphate <-> AMP + H+ + PRPP  (cytosol)
   Genes: sno:Snov_1186 or selt:BCS37_07660

3. 5-phosphoribose isomerase (rxn38284_c), EC 5.3.1.6
   ribose-5-phosphate <-> D-Ribulose5-phosphate  (cytosol)
   Genes: selt:BCS37_08000 or pcay:FRD00_24375

4. Erythrose-4-Phosphate Epimerase (rxn28146_c), EC 5.1.3.1
   D-Ribulose5-phosphate <-> D-Xylulose5-phosphate  (cytosol)
   Genes: selo:AXE86_01450

5. Transketolase (rxn34273_c), EC 2.2.1.1
   D-Xylulose5-phosphate + alpha-D-Ribose 5-phosphate <-> Sedoheptulose7-phosphate + Glyceraldehyde3-phosphate  (cytosol)
   Genes: selt:BCS37_05095 or selt:BCS37_05090

6. D-Fructose 6-phosphate:D-glyceraldehyde-3-phosphate glycolaldehyde transferase (rxn27536_c), EC 2.2.1.1
   D-Xylulose5-phosphate + D-Erythrose4-phosphate <-> 6-O-phosphonato-beta-D-fructofuranose + Glyceraldehyde3-phosphate  (cytosol)
   Genes: selt:BCS37_05095 or selt:BCS37_05090

7. Transaldolase (rxn33318_c), EC 2.2.1.2
   Glyceraldehyde3-phosphate + Sedoheptulose7-phosphate <-> D-fructose-6-phosphate + D-Erythrose4-phosphate  (cytosol)
   Genes: bprs:CK3_31550

8. 2-Deoxy-D-Ribose-5-Phosphate Acetaldehyde-Lyase (D-Glyceraldehyde-3-Phosphate-Forming) (rxn00784_c), EC 4.1.2.4
   deoxyribose-5-phosphate <-> Acetaldehyde + Glyceraldehyde3-phosphate  (cytosol)
   Genes: selo:AXE86_06275

9. D-Arabino-Hex-3-Ulose-6-Phosphate Isomerase (rxn16622_c), EC 5.3.1.27
   D-arabino-6-Phospho-hex-3-ulose <-> 6-O-phosphonato-beta-D-fructofuranose  (cytosol)
   Genes: sele:ADJ74_03835

10. Phosphogluconate Dehydrogenase (Decarboxylating) (rxn38009_c), EC 1.1.1.351, 1.1.1.44
   6-Phospho-D-gluconate + NADP <-> NADPH + CO2 + D-Ribulose5-phosphate  (cytosol)
   Genes: selt:BCS37_08910 or snu:SPNA45_01674 or mkr:MKOR_00050

11. Phosphoglucomutase (rxn34262_c), EC 5.4.2.2, 5.4.2.7
   Ribose 1-phosphate <-> alpha-D-Ribose 5-phosphate  (cytosol)
   Genes: salx:SALLE_v1c03860 or selt:BCS37_09645

12. 2-Deoxy-D-ribose 1-phosphate 1,5-phosphomutase (rxn01986_c), EC 5.4.2.7
   deoxyribose-1-phosphate <-> deoxyribose-5-phosphate  (cytosol)
   Genes: selt:BCS37_09645

13. Deoxyribokinase (rxn01987_c), EC 2.7.1.15
   deoxyribose-5-phosphate + ADP + H+ <-> Thyminose + ATP  (cytosol)
   Genes: plf:PANA5342_3751 or sele:ADJ74_03845

14. ATP:(R)-glycerate 2-phosphotransferase (rxn27876_c), EC 2.7.1.-, 2.7.1.165, 2.7.1.31
   ATP + Glycerate <-> ADP + H+ + 2-Phospho-D-glycerate  (cytosol)
   Genes: selt:BCS37_00480